Mycobacterium tuberculosis H37Rv.seed (wupeng1998/PEAR): Vitamin B6 metabolism
Organism: Mycobacterium tuberculosis
5 reactions and 5 genes.
The model file names no subsystems; reactions are grouped by the subsystem or pathway that their identifiers have in BiGG, VMH, KEGG or MetaCyc, so a group may be only a fragment of its pathway.

1. Pyridoxamine-5'-phosphate:oxygen oxidoreductase (deaminating), EC 1.4.3.5
   H2O + O2 + Pyridoxamine phosphate => NH3 + Pyridoxal phosphate + H2O2  (cytosol)
   Genes: NP_217123.1

2. O-Phospho-4-hydroxy-L-threonine phospho-lyase (adding water), EC 4.2.3.1
   H2O + 4-(Phosphonooxy)-threonine => Phosphate + 4-Hydroxy-L-threonine  (cytosol)
   Genes: NP_215811.1

3. Pyridoxal 5-phosphate synthase
   L-Glutamine + Glyceraldehyde3-phosphate + D-Ribulose5-phosphate => 3 H2O + Phosphate + Pyridoxal phosphate + L-Glutamate + H+  (cytosol)
   Genes: NP_217122.1 or NP_217120.1

4. O-Phospho-4-hydroxy-L-threonine:2-oxoglutarate aminotransferase, EC 2.6.1.52
   2-Oxoglutarate + 4-(Phosphonooxy)-threonine <=> L-Glutamate + 2-Oxo-3-hydroxy-4-phosphobutanoate  (cytosol)
   Genes: NP_215399.1

5. Pyridoxine 5-phosphate:oxygen oxidoreductase (deaminating), EC 1.4.3.5
   O2 + Pyridoxine phosphate => Pyridoxal phosphate + H2O2  (cytosol)
   Genes: NP_217123.1

Genes: NP_217123.1, NP_215811.1, NP_217122.1, NP_217120.1, NP_215399.1